SRR9274634.asm1 (Gibbons-Lab/2021_microbiome_course_data): Exchange and demand reactions
Organism: an organism or community that the file does not name
271 reactions.

Boundary reactions, cytosol, leaves the system: 2-Octaprenyl-6-hydroxyphenol; P-Cresol; 4-Hydroxy-benzyl alcohol; S-Adenosyl-4-methylthio-2-oxobutanoate; Lipoate (protein bound); Siroheme.
Boundary reactions, extracellular space, both ways: (S)-Propane-1,2-diol; 2,5-diketo-D-gluconate; 2-Aminoethylphosphonate; 2-Dehydro-D-gluconate; N 2 methyl 3 5 dinitrophenyl 4 methyl 3 5 dinitroaniline; 2 methyl butanoic acid; 2 methylpropanoic acid; 2-Phosphoglycolate; N N bis 3 5 dinitrotolyl amine; 3 AMP; 3 CMP; Guanosine 3 phosphate; 3 methylbutanoic acid; 3 UMP; 4-Aminobutanoate; 4-Aminobutanal; 4-Amino-5-hydroxymethyl-2-methylpyrimidine; 4-Hydroxyphenylacetate; Trans 4 Hydroxy L proline; 4 Oxopentanoate; 5-Dehydro-D-gluconate; 5'-deoxyribose; 5-Methylthio-D-ribose; L-alanine-D-glutamate; L-alanine-L-glutamate; Alpha L Arabinan; L-Cysteate; 3 hydroxyheptanoic acid; 3 Hydroxy 7 phenylheptanoic acid; 3 Hydroxy 6 phenylhexanoic acid; 3 Hydroxy 8 phenyloctanoic acid; 3 Hydroxy 5 phenylpentanoic acic; 3 Hydroxypentanoic acid; 4-aminobenzoate-glutamate; Acetoacetate; Acetaldehyde; N-Acetyl-D-glucosamine; R Acetoin; Acetamide; Adenine; Ala L asp L; Ala L glu L; Ala-L-Thr-L; D-Alanine; L-Alanine; Ala-Gln; Ala-His; Ala-Leu; L-alanylglycine; Alginate 5 units of D mannuronate completelly acetylated; L-Arabinose; Alpha-L-Arabinan (3 subunits); L-Arginine; L-Asparagine; L-Aspartate; Biotin; Benzoate; Calcium; L-Carnosine; Cellobiose; Cys Gly; Choline; Choline sulfate; Citrate; Chloride; Carboxymycobactin T (R=8 carbon, final carbon is carboxyl group); CO2; Carbon monoxide; Coenzyme A; Co2+; L-Carnitine; Copper; Hydrogen cyanide; L-Cysteine; 2,3-dihydroxybenzoate; DAMP; Decanoate (n-C10:0); DCMP; DGMP; DIMP C10H12N4O7P; Deoxyribose; DTMP; DUMP; 1-deoxy-D-xylulose; Enterochelin; Formaldehyde; Fe2+; Iron (Fe3+); Fe(III)dicitrate; 2-3-dihydroxybenzoylserine trimer-Fe-III; Ferrypyoverdine P putida KT2440 specific; Fe-enterobactin; Folate; D-Fructose; L-Fucose; Fumarate; Sn-Glycero-3-phosphocholine; Glycerophosphoglycerol; Glycerophosphoserine; Beta D-Galactose; D-Galactose; D-Galactarate; D-Galactonate; D Galactarate; Galactomannan(n=4 repeat units mannose, alpha-1,4 man); Galactomannan(n=6 repeat units mannose, alpha-1,4 man); Galactitol; D-Galacturonate; Glycolaldehyde; D-Glucose; Glucomannan (n=4 repeat units, glc beta-1,4 man); Glucomannan (n=6 repeat units, glc beta-1,4 man); D-Gluconate; D-Glucuronate; L-Glutamine; L-Glutamate; Beta-1,3/1,4-glucan (Barley, n=4, Glc beta1->3,4 Glc); Beta-1,3/1,4-glucan (Barley, n=6, Glc beta1->3,4 Glc); Gly asn L; Gly asp L; Gly-Cys; Glycine; Gly-Gln; Gly glu L; Gly-Leu; Gly-Met; Gly-Phe; Gly pro L C7H12N2O3; Gly-Tyr; D-Glyceraldehyde; Glycine betaine; Glycerol 2-phosphate; Glycerol 3-phosphate; Glycerol; Glycolate; Glycine-glycine-glutamine tripeptide; Oxidized glutathione; Reduced glutathione; Guanine; Hydrogen; Hydrogen peroxide; H2O; Hydrogen sulfide; H+; Hydroxylamine; Bicarbonate; L-Histidine; Heptanoate; Hexanoate (n-C6:0); Isobutanol.
Boundary reactions, extracellular space, both ways: L-Isoleucine; Indole; Myo-Inositol; Iron bound extracellular staphyloferrin A; Iron bound extracellular staphyloferrin B; Potassium; D-Lactate; L-Lactate; Lactose; L-Leucine; Lipoate; Laminaribiose; L-Lysine; Lysine-glutamine-glycine tripeptide; L-Lyxose; M-Xylene; D-Malate; L-Malate; Maltose; Maltohexaose; D-Mannose; Mannotetraose; Methanol; Met L ala L C8H16N2O3S; D-Methionine; L-Methionine; 1-O-methyl-Beta-D-glucuronate; L methionine R oxide; L Methionine S oxide; Magnesium; Manganese; Molybdate; Methanesulfonate; Nitrogen; Ammonium; Nitrite; Nitrate; Nitric oxide; O2; Octadecenoate (n-C18:1); Octanoate (n-C8:0); Oxalate; P-methyltoluene; Phenylacetaldehyde; Phenylethyl alcohol; Phenethylamine; L-Phenylalanine; 7 Phenylheptanoic acid; 6 Phenylhexanoic acid; Protoheme; 8 Phenyloctanoic acid; 5 phenylvaleric acid; Phosphate; Pimelate; Propanoyl phosphate; Diphosphate; 1-Propanol; L-Proline; L-Prolinylglycine; O-Phospho-L-serine; Pentanoate; Putrescine; Pyoverdine P putida specific; Alpha-D-Ribose 5-phosphate; Raffinose; D-Ribose; Riboflavin C17H20N4O6; L-Rhamnose; Sulfur; Salicylate; Salmochelin-S4; Salmochelin-S4-Fe-III; D-Sorbitol; Selenate; D-Serine; L-Serine; Serine-glutamine-glycine tripeptide; Siroheme; Selenite; Sulfite; Sulfate; Spermidine; Staphyloferrin A; Staphyloferrin B; Succinate; Sucrose; D-tartrate; Taurine; Thiocyanate; Tetrathionate; Thiamin; L-Threonine; L-Threonine O-3-phosphate; Thymine; 2 4 6 Trinitrotoluene; Toluene; Alpha,alpha'-Trehalose 6-phosphate; Trehalose; L-Tryptophan; L-Tyrosine; Undecaprenyl diphosphate; Undecaprenyl phosphate; UDPglucose; Uracil; Urate; Urea; L-Valine; Xanthine; Xanthosine 5'-phosphate; Xylotriose; D-Xylose; Xylan (4 backbone units, 1 glcur side chain); Xylan (8 backbone units, 2 glcur side chain); Xylobiose; Zinc.